A KEGG organism pathway
Organism: Vibrio cholerae O1 LMA3984-4 (Prokaryotes > Bacteria > other Gammaproteobacteria > Vibrio)
Projected from a reference pathway through KEGG orthologs, so not all of it need apply to this organism.

Genes:
- VCLMA_A0534: Beta-N-acetylhexosaminidase, (GlcNAc)2 catabolism [K12373; EC 3.2.1.52]
- VCLMA_A1545: Sialidase [K23550; EC 3.2.1.18]
- VCLMA_A1942: Beta-hexosaminidase [K12373; EC 3.2.1.52]
- VCLMA_A2049: Beta-galactosidase [K01190; EC 3.2.1.23]

This pathway is Other glycan degradation - Vibrio cholerae O1 LMA3984-4.
KEGG pathway vcl00511
Class: Metabolism > Glycan biosynthesis and metabolism
